Phosphatidylcholine/Phosphatidylethanolamine Biosynthesis PC(20:0/20:3(8Z,11Z,14Z)) | PE(20:0/20:3(8Z,11Z,14Z)) (SMP0100256, PW101283)

Organism: Caenorhabditis elegans
Category: Metabolic

Description
Phosphatidylcholines (PC) are a class of phospholipids that incorporate a phosphocholine headgroup into a diacylglycerol backbone. They are the most abundant phospholipid in eukaryotic cell membranes and has both structural and signalling roles. In eukaryotes, there exist two phosphatidylcholine biosynthesis pathways: the Kennedy pathway and the methylation pathway. The Kennedy pathway begins with the direct phosphorylation of free choline into phosphocholine followed by conversion into CDP-choline and subsequently phosphatidylcholine. It is the major synthesis route in animals. In the visualization, all enzymes that are dark green in colour are membrane-localized. The first reaction of the Kennedy pathway involves the cytosol-localized enzyme choline/ethanolamine kinase catalyzing the conversion of choline into phosphocholine. Second, choline-phosphate cytidylyltransferase, localized to the endoplasmic reticulum membrane, catalyzes the conversion of phosphocholine to CDP-choline. Last, choline/ethanolaminephosphotransferase catalyzes phosphatidylcholine biosynthesis from CDP-choline. It requires either magnesium or manganese ions as cofactors. A parallel Kennedy pathway forms phosphatidylethanolamine from ethanolamine. Phosphatidylethanolamines (PE) are a class of phospholipids that incorporate a phosphoric acid headgroup into a diacylglycerol backbone. They are the second most abundant phospholipid in eukaryotic cell membranes, and contrary to phosphatidylcholine, they are concentrated with phosphatidylserine in the cell membrane's inner leaflet. Phosphatidylethanolamine is also synthesized from phosphatidylserine at the mitochondrial inner membrane by phosphatidylserine decarboxylase. Phosphatidylserine, itself, is synthesized using a base-exchange reaction with phosphatidylcholine. This reaction is catalyzed by phosphatidylserine synthase which is located in the endoplasmic reticulum membrane.

Reactions
1. Ethanolamine + Adenosine triphosphate => Adenosine diphosphate + Hydrogen Ion + O-Phosphoethanolamine; catalyst: Putative choline kinase B3 (ckb-3); EC 2.7.1.82
2. Cytidine triphosphate + O-Phosphoethanolamine => CDP-Ethanolamine + Pyrophosphate; catalyst: Phosphocholine CYtidylylTransferase (pcyt-2.1); EC 2.7.7.14
3. DG(20:0/20:3(8Z,11Z,14Z)/0:0) + CDP-Ethanolamine => Cytidine monophosphate + PE(20:0/20:3(8Z,11Z,14Z)); catalyst: Choline/EthanolaminePhosphoTransferase (cept-1)
4. Transport: PE(20:0/20:3(8Z,11Z,14Z)) [Endoplasmic Reticulum Membrane] => PE(20:0/20:3(8Z,11Z,14Z)) [Mitochondrial Inner Membrane]
5. Transport: PS(20:0/20:3(8Z,11Z,14Z)) [Endoplasmic Reticulum Membrane] => PS(20:0/20:3(8Z,11Z,14Z)) [Mitochondrial Inner Membrane]
6. PS(20:0/20:3(8Z,11Z,14Z)) => Carbon dioxide + PE(20:0/20:3(8Z,11Z,14Z)); catalyst: Phosphatidylserine decarboxylase proenzyme, mitochondrial (psd-1)
7. Choline + Adenosine triphosphate => Adenosine diphosphate + Phosphorylcholine; catalyst: Putative choline kinase B3 (ckb-3)
8. Cytidine triphosphate + Phosphorylcholine => CDP-Choline + Pyrophosphate; catalyst: Putative choline-phosphate cytidylyltransferase (pcyt-1); EC 2.7.7.15
9. DG(20:0/20:3(8Z,11Z,14Z)/0:0) + CDP-Choline => Cytidine monophosphate + Hydrogen Ion + PC(20:0/20:3(8Z,11Z,14Z)); catalyst: Choline/EthanolaminePhosphoTransferase (cept-1)
10. L-Serine + PC(20:0/20:3(8Z,11Z,14Z)) => PS(20:0/20:3(8Z,11Z,14Z)) + Choline; catalyst: PhosphatidylSerine SYnthase (pssy-1); EC 2.7.8.-

Proteins
PhosphatidylSerine SYnthase (pssy-1, Q09643); Phosphocholine CYtidylylTransferase (pcyt-2.1, X5LPX5); Putative choline-phosphate cytidylyltransferase (pcyt-1, P49583); Phosphatidylserine decarboxylase proenzyme, mitochondrial (psd-1, Q10949); Choline/EthanolaminePhosphoTransferase (cept-1, G5EC09); Putative choline kinase B3 (ckb-3, P46560)

Metabolites
Adenosine diphosphate; Adenosine triphosphate; CDP-Choline; CDP-Ethanolamine; Carbon dioxide; Choline; Cytidine monophosphate; Cytidine triphosphate; DG(20:0/20:3(8Z,11Z,14Z)/0:0); Ethanolamine; Hydrogen Ion; L-Serine; O-Phosphoethanolamine; PC(20:0/20:3(8Z,11Z,14Z)); PE(20:0/20:3(8Z,11Z,14Z)); PS(20:0/20:3(8Z,11Z,14Z)); Phosphorylcholine; Pyrophosphate